# Amino sugar and nucleotide sugar metabolism - Klebsiella variicola 342
KEGG pathway kpe00520
Organism: Klebsiella variicola 342 (Prokaryotes > Bacteria > Enterobacteria > Klebsiella)
Projected from a reference pathway through KEGG orthologs, so not all of it need apply to this organism.
Class: Metabolism > Glycan biosynthesis and metabolism

## UDP-MurNAc biosynthesis, Fru-6P => UDP-MurNAc (module M00995, complete in this genome)
Step 1: D-Fructose 6-phosphate => D-Glucosamine 6-phosphate. L-Glutamine + D-Fructose 6-phosphate <=> L-Glutamate + D-Glucosamine 6-phosphate (R00768, EC 2.6.1.16). Catalysed by glutamine---fructose-6-phosphate transaminase (isomerizing): glmS (KPK_5548).
Step 2: D-Glucosamine 6-phosphate <=> alpha-D-Glucosamine 1-phosphate. alpha-D-Glucosamine 1-phosphate <=> D-Glucosamine 6-phosphate (R02060, EC 5.4.2.10). Catalysed by phosphoglucosamine mutase: glmM (KPK_0535).
Step 3: alpha-D-Glucosamine 1-phosphate => N-Acetyl-alpha-D-glucosamine 1-phosphate. Acetyl-CoA + alpha-D-Glucosamine 1-phosphate <=> CoA + N-Acetyl-alpha-D-glucosamine 1-phosphate (R05332, EC 2.3.1.157). Catalysed by bifunctional UDP-N-acetylglucosamine pyrophosphorylase / glucosamine-1-phosphate N-acetyltransferase: glmU (KPK_5547).
Step 4: N-Acetyl-alpha-D-glucosamine 1-phosphate => UDP-N-acetyl-alpha-D-glucosamine. UTP + N-Acetyl-alpha-D-glucosamine 1-phosphate <=> Diphosphate + UDP-N-acetyl-alpha-D-glucosamine (R00416, EC 2.7.7.23). Catalysed by bifunctional UDP-N-acetylglucosamine pyrophosphorylase / glucosamine-1-phosphate N-acetyltransferase: glmU.
Step 5: UDP-N-acetyl-alpha-D-glucosamine => UDP-N-acetyl-3-(1-carboxyvinyl)-D-glucosamine. Phosphoenolpyruvate + UDP-N-acetyl-alpha-D-glucosamine <=> UDP-N-acetyl-3-(1-carboxyvinyl)-D-glucosamine + Orthophosphate (R00660, EC 2.5.1.7). Catalysed by UDP-N-acetylglucosamine 1-carboxyvinyltransferase: murA (KPK_0522).
Step 6: UDP-N-acetyl-3-(1-carboxyvinyl)-D-glucosamine => UDP-N-acetylmuramate. UDP-N-acetylmuramate + NAD+ <=> UDP-N-acetyl-3-(1-carboxyvinyl)-D-glucosamine + NADH + H+ (R03191, EC 1.3.1.98). Catalysed by UDP-N-acetylmuramate dehydrogenase: murB (KPK_5323). Alternatively: UDP-N-acetylmuramate + NADP+ <=> UDP-N-acetyl-3-(1-carboxyvinyl)-D-glucosamine + NADPH + H+ (R03192, EC 1.3.1.98). Catalysed by UDP-N-acetylmuramate dehydrogenase: murB.

## UDP-Glc biosynthesis, Glc => UDP-Glc (module M00549, complete in this genome)
Step 1: alpha-D-Glucose => alpha-D-Glucose 6-phosphate. ATP + alpha-D-Glucose <=> ADP + alpha-D-Glucose 6-phosphate (R01786, EC 2.7.1.2). Catalysed by glucokinase: glk (KPK_1401).
Step 2: alpha-D-Glucose 6-phosphate <=> D-Glucose 1-phosphate. D-Glucose 1-phosphate <=> alpha-D-Glucose 6-phosphate (R00959, EC 5.4.2.2). Catalysed by phosphoglucomutase: pgm (KPK_3859).
Step 3: D-Glucose 1-phosphate <=> UDP-glucose. UTP + D-Glucose 1-phosphate <=> Diphosphate + UDP-glucose (R00289, EC 2.7.7.9). Catalysed by UTP--glucose-1-phosphate uridylyltransferase: galF (KPK_1651), galU (KPK_2106).

## GDP-Man biosynthesis, Fru-6P => GDP-Man (module M01000, complete in this genome)
Step 1: D-Fructose 6-phosphate <=> D-Mannose 6-phosphate. D-Mannose 6-phosphate <=> D-Fructose 6-phosphate (R00772, EC 5.3.1.8). Catalysed by mannose-6-phosphate isomerase: manA (KPK_2944).
Step 2: D-Mannose 6-phosphate <=> D-Mannose 1-phosphate (R01818, EC 5.4.2.8). Catalysed by phosphomannomutase: cpsG_2 (KPK_1676), cpsG_1 (KPK_1669).
Step 3: D-Mannose 1-phosphate <=> GDP-mannose. GTP + D-Mannose 1-phosphate <=> Diphosphate + GDP-mannose (R00885, EC 2.7.7.13). Catalysed by mannose-1-phosphate guanylyltransferase: cpsB_2 (KPK_1675), cpsB_1 (KPK_1668).

## UDP-Gal biosynthesis, Gal => UDP-Gal (module M00554, complete in this genome)
Step 1: alpha-D-Galactose => alpha-D-Galactose 1-phosphate. ATP + alpha-D-Galactose <=> ADP + alpha-D-Galactose 1-phosphate (R01092, EC 2.7.1.6). Catalysed by galactokinase: galK (KPK_3808).
Step 2: alpha-D-Galactose 1-phosphate <=> UDP-alpha-D-galactose. UDP-glucose + alpha-D-Galactose 1-phosphate <=> D-Glucose 1-phosphate + UDP-alpha-D-galactose (R00955, EC 2.7.7.12). Catalysed by UDPglucose--hexose-1-phosphate uridylyltransferase: galT (KPK_3807).

## UDP-GlcA/GalA biosynthesis, UDP-Glc => UDP-GlcA => UDP-GalA (module M00999, complete in this genome)
Step 1: UDP-glucose => UDP-glucuronate. UDP-glucose + H2O + 2 NAD+ <=> UDP-glucuronate + 2 NADH + 2 H+ (R00286, EC 1.1.1.22). Catalysed by UDPglucose 6-dehydrogenase: ugd (KPK_1670).
Step 2: UDP-glucuronate <=> UDP-D-galacturonate (R01385, EC 5.1.3.6). Catalysed by UDP-glucuronate 4-epimerase: KPK_1672.

## Further reactions
  1,6-Anhydro-N-acetyl-beta-muramate => N-Acetylmuramic acid 6-phosphate. ATP + 1,6-Anhydro-N-acetyl-beta-muramate + H2O <=> ADP + N-Acetylmuramic acid 6-phosphate (R12755, EC 2.7.1.170). Catalysed by anhydro-N-acetylmuramic acid kinase: KPK_2370.
  N-Acetyl-D-glucosamine => N-Acetyl-D-glucosamine 6-phosphate. ATP + N-Acetyl-D-glucosamine <=> ADP + N-Acetyl-D-glucosamine 6-phosphate (R01201, EC 2.7.1.59). Catalysed by N-acetylglucosamine kinase: nagK (KPK_3437).
  UDP-glucose <=> UDP-alpha-D-galactose (R00291, EC 5.1.3.2). Catalysed by UDP-glucose 4-epimerase: galE (KPK_3806).
  D-Glucosamine 6-phosphate => D-Fructose 6-phosphate. D-Glucosamine 6-phosphate + H2O <=> D-Fructose 6-phosphate + Ammonia (R00765, EC 3.5.99.6). Catalysed by glucosamine-6-phosphate deaminase: nagB (KPK_3874).
  UDP-N-acetyl-alpha-D-glucosamine <=> UDP-N-acetyl-D-mannosamine (R00420, EC 5.1.3.14). Catalysed by UDP-N-acetylglucosamine 2-epimerase (non-hydrolysing): KPK_5393.
  N-Acetyl-D-mannosamine 6-phosphate <=> N-Acetyl-D-glucosamine 6-phosphate. N-Acetyl-D-glucosamine 6-phosphate <=> N-Acetyl-D-mannosamine 6-phosphate (R02087, EC 5.1.3.9). Catalysed by N-acylglucosamine-6-phosphate 2-epimerase: KPK_0495.
  N-Acetyl-D-glucosamine 6-phosphate => D-Glucosamine 6-phosphate. N-Acetyl-D-glucosamine 6-phosphate + H2O <=> D-Glucosamine 6-phosphate + Acetate (R02059, EC 3.5.1.25). Catalysed by N-acetylglucosamine-6-phosphate deacetylase: nagA (KPK_3875).
  N-Acetyl-D-glucosamine => N-Acetyl-D-glucosamine 6-phosphate. Protein N(pi)-phospho-L-histidine + N-Acetyl-D-glucosamine <=> Protein histidine + N-Acetyl-D-glucosamine 6-phosphate (R05199, EC 2.7.1.193). Catalysed by sugar PTS system EIIA component: crr (KPK_1374); N-acetylglucosamine PTS system EIICBA or EIICB component: nagE (KPK_3873).
  Chitobiose => N-Acetyl-D-glucosamine. Chitobiose + H2O <=> 2 N-Acetyl-D-glucosamine (R00022, EC 3.2.1.52). Catalysed by beta-N-acetylhexosaminidase: nagZ (KPK_3452).
  N-Acetylmuramic acid 6-phosphate <=> N-Acetyl-D-glucosamine 6-phosphate. (R)-Lactate + N-Acetyl-D-glucosamine 6-phosphate <=> N-Acetylmuramic acid 6-phosphate + H2O (R08555, EC 4.2.1.126). Catalysed by N-acetylmuramic acid 6-phosphate etherase: murQ (KPK_0051), KPK_2903.
  N-Acetylmuramate => N-Acetylmuramic acid 6-phosphate. N-Acetylmuramate + Protein N(pi)-phospho-L-histidine <=> N-Acetylmuramic acid 6-phosphate + Protein histidine (R08559, EC 2.7.1.192). Catalysed by sugar PTS system EIIA component: crr; N-acetylmuramic acid PTS system EIICB component: murP (KPK_0050).
  alpha-D-Glucose 6-phosphate <=> beta-D-Fructose 6-phosphate (R02740, EC 5.3.1.9). Catalysed by glucose-6-phosphate isomerase: pgi (KPK_5259).
  alpha-D-Glucose 6-phosphate <=> D-Fructose 6-phosphate (R13199, EC 5.3.1.9). Catalysed by glucose-6-phosphate isomerase: pgi.
  D-Glucose 1-phosphate <=> ADP-glucose. ATP + D-Glucose 1-phosphate <=> Diphosphate + ADP-glucose (R00948, EC 2.7.7.27). Catalysed by glucose-1-phosphate adenylyltransferase: glgC (KPK_0318).
  1,4-beta-D-Xylan => D-Xylose. D-Xylose + 1,4-beta-D-Xylan <=> 1,4-beta-D-Xylan + H2O (R01433, EC 3.2.1.37). Catalysed by xylan 1,4-beta-xylosidase: xynB (KPK_4924), KPK_0598.
  D-Mannose => D-Mannose 6-phosphate. Protein N(pi)-phospho-L-histidine + D-Mannose <=> Protein histidine + D-Mannose 6-phosphate (R02630, EC 2.7.1.191). Catalysed by mannose PTS system EIIA component: manX (KPK_1960); mannose PTS system EIIC component: manY (KPK_1959); mannose PTS system EIID component: manZ (KPK_1958).
  D-Fructose => D-Fructose 6-phosphate. ATP + D-Fructose <=> ADP + D-Fructose 6-phosphate (R00760, EC 2.7.1.4). Catalysed by fructokinase: mak (KPK_4349), scrK (KPK_4071), KPK_1046.
  D-Glucose => alpha-D-Glucose 6-phosphate. Protein N(pi)-phospho-L-histidine + D-Glucose <=> Protein histidine + alpha-D-Glucose 6-phosphate (R02738, EC 2.7.1.199). Catalysed by sugar PTS system EIIA component: crr; glucose PTS system EIIB component: ptsG (KPK_3457); maltose/glucose PTS system EIICB component: malX (KPK_2947).

## Other genes on the map
  wecC (KPK_5392): UDP-N-acetyl-D-mannosamine dehydrogenase [K02472; EC 1.1.1.336]
  arnA (KPK_0268): UDP-glucuronic acid decarboxylase/UDP-4-amino-4-deoxy-L-arabinose formyltransferase [K10011; EC 2.1.2.13, 1.1.1.305]
  arnB (KPK_0266): UDP-4-amino-4-deoxy-L-arabinose--oxoglutarate aminotransferase [K07806; EC 2.6.1.87]
  arnC (KPK_0267): undecaprenyl-phosphate 4-deoxy-4-formamido-L-arabinose transferase [K10012; EC 2.4.2.53]
  KPK_0269: polysaccharide deacetylase domain protein [K13014; EC 3.5.1.-]

## Modules complete in this genome
  UDP-Glc biosynthesis, Glc => UDP-Glc (M00549)
  UDP-Gal biosynthesis, Gal => UDP-Gal (M00554)
  UDP-GlcNAc biosynthesis, prokaryotes, Fru-6P => UDP-GlcNAc (M00909)
  UDP-MurNAc biosynthesis, Fru-6P => UDP-MurNAc (M00995)
  UDP-GlcA/GalA biosynthesis, UDP-Glc => UDP-GlcA => UDP-GalA (M00999)
  GDP-Man biosynthesis, Fru-6P => GDP-Man (M01000)
